Cardiolipin Biosynthesis CL(18:3(6Z,9Z,12Z)/20:3(5Z,8Z,11Z)/20:3(5Z,8Z,11Z)/20:4(5Z,8Z,11Z,14Z)) (SMP0086476, PW087495)

Organism: Caenorhabditis elegans
Category: Metabolic

Summary:
Cardiolipin (CL) is an important component of the inner mitochondrial membrane where it constitutes about 20% of the total lipid composition. It is essential for the optimal function of numerous enzymes that are involved in mitochondrial energy metabolism (Wikipedia). Cardiolipin biosynthesis occurs mainly in the mitochondria, but there also exists an alternative synthesis route for CDP-diacylglycerol that takes place in the endoplasmic reticulum. This second route may supplement this pathway. All membrane-localized enzymes are coloured dark green in the image. First, dihydroxyacetone phosphate (or glycerone phosphate) from glycolysis is used by the cytosolic enzyme glycerol-3-phosphate dehydrogenase [NAD(+)] to synthesize sn-glycerol 3-phosphate. Second, the mitochondrial outer membrane enzyme glycerol-3-phosphate acyltransferase esterifies an acyl-group to the sn-1 position of sn-glycerol 3-phosphate to form 1-acyl-sn-glycerol 3-phosphate (lysophosphatidic acid or LPA). Third, the enzyme 1-acyl-sn-glycerol-3-phosphate acyltransferase converts LPA into phosphatidic acid (PA or 1,2-diacyl-sn-glycerol 3-phosphate) by esterifying an acyl-group to the sn-2 position of the glycerol backbone. PA is then transferred to the inner mitochondrial membrane to continue cardiolipin synthesis. Fourth, magnesium-dependent phosphatidate cytidylyltransferase catalyzes the conversion of PA into CDP-diacylglycerol. Fifth, CDP-diacylglycerol--glycerol-3-phosphate 3-phosphatidyltransferase synthesizes phosphatidylglycerophosphate (PGP). Sixth, phosphatidylglycerophosphatase and protein-tyrosine phosphatase dephosphorylates PGP to form phosphatidylglycerol (PG). Last, cardiolipin synthase catalyzes the synthesis of cardiolipin by transferring a phosphatidyl group from a second CDP-diacylglycerol to PG.

Proteins:
Probable glycerol-3-phosphate dehydrogenase 2 (gpdh-2, P34517); Probable cardiolipin synthase (CMP-forming) (crls-1, O01916); Uncharacterized protein (F13D11.3, Q19388); CDP-diacylglycerol--glycerol-3-phosphate 3-phosphatidyltransferase (pgs-1, Q9BL79); Phosphatidate cytidylyltransferase (cdgs-1, P53439); Putative 1-acyl-sn-glycerol-3-phosphate acyltransferase acl-1 (acl-1, Q93841); Probable glycerol-3-phosphate acyltransferase, mitochondrial (acl-6, Q22949)

Metabolites:
CDP-DG(18:3(6Z,9Z,12Z)/20:3(5Z,8Z,11Z)); CDP-DG(20:3(5Z,8Z,11Z)/20:4(5Z,8Z,11Z,14Z)); CL(18:3(6Z,9Z,12Z)/20:3(5Z,8Z,11Z)/20:3(5Z,8Z,11Z)/20:4(5Z,8Z,11Z,14Z)); Coenzyme A; Cytidine monophosphate; Cytidine triphosphate; Dihydroxyacetone phosphate; Glycerol 3-phosphate; Hydrogen Ion; LPA(18:3(6Z,9Z,12Z)/0:0); Meadoyl-CoA; NAD; NADH; PA(18:3(6Z,9Z,12Z)/20:3(5Z,8Z,11Z)); PG(18:3(6Z,9Z,12Z)/20:3(5Z,8Z,11Z)); PGP(18:3(6Z,9Z,12Z)/20:3(5Z,8Z,11Z)); Phosphate; Pyrophosphate; Water; gamma-Linolenoyl-CoA

Reactions and transport:
1. NADH + Dihydroxyacetone phosphate + Hydrogen Ion => NAD + Glycerol 3-phosphate; catalyst: Glycerol-3-phosphate dehydrogenase [NAD(+)], cytoplasmic (gpdh-2)
2. gamma-Linolenoyl-CoA + Glycerol 3-phosphate => Coenzyme A + LPA(18:3(6Z,9Z,12Z)/0:0); catalyst: Probable glycerol-3-phosphate acyltransferase, mitochondrial (acl-6)
3. LPA(18:3(6Z,9Z,12Z)/0:0) + Meadoyl-CoA => Coenzyme A + PA(18:3(6Z,9Z,12Z)/20:3(5Z,8Z,11Z)); catalyst: Putative 1-acyl-sn-glycerol-3-phosphate acyltransferase acl-1 (acl-1)
4. Transport: PA(18:3(6Z,9Z,12Z)/20:3(5Z,8Z,11Z)) [Mitochondrial Outer Membrane] => PA(18:3(6Z,9Z,12Z)/20:3(5Z,8Z,11Z)) [Mitochondrial Inner Membrane]
5. Cytidine triphosphate + PA(18:3(6Z,9Z,12Z)/20:3(5Z,8Z,11Z)) => Pyrophosphate + CDP-DG(18:3(6Z,9Z,12Z)/20:3(5Z,8Z,11Z)); catalyst: Phosphatidate cytidylyltransferase (cdgs-1); EC 2.7.7.41
6. CDP-DG(18:3(6Z,9Z,12Z)/20:3(5Z,8Z,11Z)) + Glycerol 3-phosphate => Cytidine monophosphate + PGP(18:3(6Z,9Z,12Z)/20:3(5Z,8Z,11Z)); catalyst: CDP-diacylglycerol--glycerol-3-phosphate 3-phosphatidyltransferase (pgs-1); EC 2.7.8.5
7. Water + PGP(18:3(6Z,9Z,12Z)/20:3(5Z,8Z,11Z)) => PG(18:3(6Z,9Z,12Z)/20:3(5Z,8Z,11Z)) + Phosphate; catalyst: Uncharacterized protein (F13D11.3)
8. PG(18:3(6Z,9Z,12Z)/20:3(5Z,8Z,11Z)) + CDP-DG(20:3(5Z,8Z,11Z)/20:4(5Z,8Z,11Z,14Z)) => Cytidine monophosphate + CL(18:3(6Z,9Z,12Z)/20:3(5Z,8Z,11Z)/20:3(5Z,8Z,11Z)/20:4(5Z,8Z,11Z,14Z)); catalyst: Probable cardiolipin synthase (CMP-forming) (crls-1)

Linked pathways:
Glycolysis via Dihydroxyacetone phosphate